AGORA2 Pseudomonas aeruginosa UCBPP PA14: Glutathione metabolism
Organism: Pseudomonas aeruginosa UCBPP PA14
12 reactions and 27 genes.
Reactions are grouped by the subsystem they have in other AGORA2 strains.

- L-cysteinylglycine + H2O => L-cysteine + Glycine in the cytoplasm. Alanyl Aminopeptidase (Cys-Gly) (EC 3.4.11.1, 3.4.11.2, 3.4.11.23, 3.4.13.-, 3.4.13.18), encoded by PA14_RS11635 or PA14_RS08470 or PA14_RS06840 or WP_003138839.1 or PA14_RS05785 or PA14_RS09830 or WP_003095918.1.
- ATP + L-cysteine + L-glutamate => ADP + gamma-L-Glutamyl-L-cysteine + H+ + phosphate in the cytoplasm. Gamma-Glutamylcysteine Synthetase (EC 6.3.2.2), encoded by WP_003141926.1 or PA14_RS28020.
- ATP + gamma-L-Glutamyl-L-cysteine + Glycine => ADP + Reduced glutathione + H+ + phosphate in the cytoplasm. Glutathione Synthetase (EC 6.3.2.3), encoded by PA14_RS02160 or WP_003100943.1.
- 15(S)-HPETE(1-) + 2 Reduced glutathione <=> Oxidized glutathione + H2O + (15S)-15-Hydroxy-5,8,11-cis-13-trans-eicosatetraenoate in the cytoplasm. Glutathione: 15-HPETE oxidoreductase, encoded by WP_003086801.1 or PA14_RS19340 or WP_003138755.1 or WP_003140859.1.
- 2 Reduced glutathione + NADP+ <=> Oxidized glutathione + H+ + NADPH in the cytoplasm. glutathione disulfide reductase (EC 1.8.1.7), encoded by PA14_RS15575.
- 2 Reduced glutathione + Hydrogen peroxide => Oxidized glutathione + 2 H2O in the cytoplasm. Glutathione Peroxidase (EC 1.11.1.9), encoded by PA14_RS19340 or WP_003086801.1 or WP_003140859.1 or WP_003138755.1 or WP_003086801.1 or PA14_RS19340 or WP_003138755.1 or WP_003140859.1.
- (gamma-Glutamylcysteine)n-glycine + Reduced glutathione <=> [Glu(-Cys)]n+1-Gly + Glycine in the cytoplasm. Glutathione:poly(4-glutamyl-cysteinyl)glycine 4-glutamylcysteinyltransferase, encoded by WP_003137047.1 or WP_004365022.1.
- 5-oxoprolinate + ATP + 2 H2O => ADP + L-glutamate + H+ + phosphate in the cytoplasm. 5-Oxoproline Amidohydrolase (ATP-Hydrolysing) (Ir) (EC 3.5.2.9), encoded by WP_003104498.1 or WP_003087022.1.
- L-3-Cyanoalanine + L-glutamate + H+ <=> gamma-Glutamyl-beta-cyanoalanine + H2O in the cytoplasm. (5-Glutamyl)-peptide:amino-acid 5-glutamyltransferase (EC 2.3.2.2), encoded by WP_003086881.1 or PA14_RS01920 or PA14_RS00835 or PA14_RS19085.
- L-3-Cyanoalanine + L-glutamate + 2 H+ => gamma-Glutamyl-3-aminopropiononitrile + CO2 + H2O in the cytoplasm. (5-Glutamyl)-peptide:amino-acid 5-glutamyltransferase (EC 2.3.2.2), encoded by PA14_RS19085 or PA14_RS00835 or PA14_RS01920 or WP_003086881.1.
- L-cysteinylglycine + L-glutamate => Reduced glutathione + H2O in the cytoplasm. Gamma-glutamyltransferase (EC 2.3.2.2), encoded by PA14_RS01920 or PA14_RS00835 or WP_003086881.1 or PA14_RS19085.
- N1,N8-Bis(glutathionyl)spermidine + Hydroperoxide <=> H2O + ROH + Trypanothione disulfide in the cytoplasm. trypanothione:hydroperoxide oxidoreductase, encoded by PA14_RS14815 or WP_003083605.1 or WP_003086262.1.